Clostridium_sp_M62 (aitorres2/Analysis-of-Metabolic-Interactions-in-a-Synthetic-Consortium-Including-Butyrogenic-Gut-Microbes): serotonin degradation
Organism: an organism or community that the file does not name
60 reactions and 6 genes.

- H2O + NADP + 2,5-Dioxopentanoate <=> 2 H+ + 2-Oxoglutarate + NADPH in the cytosol. 2,5-dioxopentanoate:NADP+ 5-oxidoreductase (EC 1.2.1.3, 1.1.1.70), encoded by contig_16_146275_145247.
- NAD + Ethanol <=> H+ + NADH + Acetaldehyde in the cytosol. Ethanol:NAD+ oxidoreductase (EC 1.1.1.1), encoded by contig_16_146275_145247.
- H2O + NAD + Acetaldehyde => 2 H+ + NADH + Acetate in the cytosol. Acetaldehyde:NAD+ oxidoreductase (EC 1.2.1.3, 1.1.1.70), encoded by contig_16_146275_145247.
- H2O + NADP + Acetaldehyde => 2 H+ + NADPH + Acetate in the cytosol. aldehyde dehydrogenase, putative / antiquitin, putative (EC 1.2.1.3, 1.1.1.70), encoded by contig_16_146275_145247.
- 2 H+ + NADH + beta-Alanine <=> H2O + NAD + 3-Aminopropanal in the cytosol. 3-aminopropanal:NAD+ oxidoreductase (EC 1.2.1.3, 1.1.1.70), encoded by contig_16_146275_145247.
- NAD + Glycerol <=> H+ + NADH + D-Glyceraldehyde in the cytosol. Glycerol:NAD+ oxidoreductase (EC 1.1.1.1), encoded by contig_16_146275_145247 or contig_16_248654_247806 or contig_16_252858_252055.
- H2O + NAD + D-Glyceraldehyde => 2 H+ + NADH + Glycerate in the cytosol. D-Glyceraldehyde:NAD+ oxidoreductase (EC 1.2.1.3, 1.1.1.70), encoded by contig_16_146275_145247.
- H2O + NADP + 4-Aminobutanal => 2 H+ + NADPH + GABA in the cytosol. 4-Aminobutyraldehyde:NAD+ oxidoreductase (EC 1.2.1.3, 1.1.1.70), encoded by contig_16_146275_145247.
- NAD + Retinol <=> H+ + NADH + Retinal in the cytosol. Retinol:NAD+ oxidoreductase (EC 1.1.1.1), encoded by contig_16_146275_145247.
- H2O + O2 + Tryptamine => H2O2 + NH3 + Indoleacetaldehyde in the cytosol. Tryptamine:oxygen oxidoreductase(deaminating)(flavin-containing) (EC 1.4.3.4, 1.4.3.9), encoded by contig_33_3252_4367 or contig_35_77409_76333.
- H2O + NAD + Indoleacetaldehyde <=> 2 H+ + NADH + Indoleacetate in the cytosol. Indole-3-acetaldehyde:NAD+ oxidoreductase (EC 1.2.1.3, 1.1.1.70), encoded by contig_16_146275_145247.
- H+ + NADH + Propanal <=> NAD + Optal in the cytosol. Propane-1,3-diol:NAD+ 1-oxidoreductase (EC 1.1.1.1), encoded by contig_16_146275_145247 or contig_36_100739_99648.
- H2O + O2 + Tyramine => H2O2 + NH3 + 4-Hydroxyphenylacetaldehyde in the cytosol. Tyramine:oxygen oxidoreductase(deaminating)(flavin-containing) (EC 1.4.3.4, 1.4.3.9), encoded by contig_33_3252_4367 or contig_35_77409_76333.
- NAD + Tyrosol <=> H+ + NADH + 4-Hydroxyphenylacetaldehyde in the cytosol. 4-Hydroxyphenylethanol:NAD+ oxidoreductase (EC 1.1.1.1), encoded by contig_16_146275_145247.
- H2O + O2 + Aminoacetone => H2O2 + NH3 + 2-Oxopropanal in the cytosol. Aminoacetone:oxygen oxidoreductase(deaminating)(flavin-containing) (EC 1.4.3.4, 1.4.3.9), encoded by contig_33_3252_4367 or contig_35_77409_76333.
- H2O + NAD + 2-Oxopropanal => 2 H+ + Pyruvate + NADH in the cytosol. ALDEHYDE DEHYDROGENASE (EC 1.2.1.3, 1.1.1.70), encoded by contig_16_146275_145247.
- H2O + O2 + Arterenol => H2O2 + NH3 + 3,4-Dihydroxymandelaldehyde in the cytosol. 4-[(1R)-2-Amino-1-hydroxyethyl]-1,2-benzenediol:oxygen oxidoreductase(deaminating)(flavin-containing) (EC 1.4.3.4, 1.4.3.9), encoded by contig_33_3252_4367 or contig_35_77409_76333.
- NAD + 3,4-Dihydroxyphenylethyleneglycol <=> H+ + NADH + 3,4-Dihydroxymandelaldehyde in the cytosol. 3,4-Dihydroxyphenylethyleneglycol:NAD+ oxidoreductase (EC 1.1.1.1), encoded by contig_16_146275_145247.
- H2O + NAD + 3,4-Dihydroxymandelaldehyde <=> 2 H+ + NADH + Dihydroxymandelic acid in the cytosol. 3,4-Dihydroxymandelaldehyde:NAD+ oxidoreductase (EC 1.2.1.3, 1.1.1.70), encoded by contig_16_146275_145247.
- H2O + NAD + 4-Aminobutanal => 2 H+ + NADH + GABA in the cytosol. 4-aminobutanal:NAD+ 1-oxidoreductase (EC 1.2.1.3, 1.1.1.70), encoded by contig_16_146275_145247.
- NAD + 2-phenylethanol <=> H+ + NADH + alpha-Tolualdehyde in the cytosol. Phenylethylalcohol:NAD+ oxidoreductase (EC 1.1.1.1), encoded by contig_16_146275_145247.
- H2O + O2 + Phenethylamine => H2O2 + NH3 + alpha-Tolualdehyde in the cytosol. Phenethylamine:oxygen oxidoreductase (deaminating) (EC 1.4.3.4, 1.4.3.9), encoded by contig_33_3252_4367 or contig_35_77409_76333.
- H2O + O2 + Serotonin => H2O2 + NH3 + 5-Hydroxyindoleacetaldehyde in the cytosol. 5-Hydroxytryptamine:oxygen oxidoreductase(deaminating)(flavin-containing) (EC 1.4.3.4, 1.4.3.9), encoded by contig_33_3252_4367 or contig_35_77409_76333.
- H2O + NAD + 5-Hydroxyindoleacetaldehyde <=> 2 H+ + NADH + 5-Hydroxyindoleacetate in the cytosol. 5-Hydroxyindoleacetaldehyde:NAD+ oxidoreductase (EC 1.2.1.3, 1.1.1.70), encoded by contig_16_146275_145247.
- H2O + O2 + L-Adrenaline => H2O2 + 3,4-Dihydroxymandelaldehyde + Methanamine in the cytosol. 4-[(1R)-1-Hydroxy-2-(methylamino)ethyl]-1,2-benzenediol:oxygen oxidoreductase(deaminating)(flavin-containing) (EC 1.4.3.4, 1.4.3.9), encoded by contig_33_3252_4367 or contig_35_77409_76333.
- H2O + NAD + 2-Propyn-1-al <=> 2 H+ + NADH + Propynoate in the cytosol. 2-Propyn-1-al:NAD+ oxidoreductase (EC 1.2.1.3, 1.1.1.70), encoded by contig_16_146275_145247.
- 2 H2O + NAD + Glucurone => 3 H+ + NADH + D-Glucarate in the cytosol. D-Glucuronolactone:NAD+ oxidoreductase (EC 1.2.1.3, 1.1.1.70), encoded by contig_16_146275_145247.
- H2O + NAD + 4-Trimethylammoniobutanal <=> 2 H+ + NADH + gamma-butyrobetaine in the cytosol. 4-Trimethylammoniobutanal:NAD+ 1-oxidoreductase (EC 1.2.1.3, 1.1.1.70), encoded by contig_16_146275_145247.
- H2O + NAD + 3-Oxo-2-methylpropanoate <=> 2 H+ + NADH + Methylmalonate in the cytosol. (S)-Methylmalonate semialdehyde:NAD+ oxidoreductase (EC 1.2.1.3, 1.1.1.70), encoded by contig_16_146275_145247.
- H2O + O2 + N-Acetylputrescine => H2O2 + NH3 + N4-Acetylaminobutanal in the cytosol. N-Acetylputrescine:oxygen oxidoreductase(deaminating)(flavin-containing) (EC 1.4.3.4, 1.4.3.9), encoded by contig_33_3252_4367 or contig_35_77409_76333.
- H2O + NAD + N4-Acetylaminobutanal <=> 2 H+ + NADH + 4-Acetamidobutanoate in the cytosol. N4-Acetylaminobutanal:NAD+ oxidoreductase (EC 1.2.1.3, 1.1.1.70), encoded by contig_16_146275_145247.
- H2O + NAD + Imidazole acetaldehyde <=> 2 H+ + NADH + 4-Imidazoleacetate in the cytosol. Imidazole acetaldehyde:NAD+ oxidoreductase (EC 1.2.1.3, 1.1.1.70), encoded by contig_16_146275_145247.
- H2O + O2 + Dopamine => H2O2 + NH3 + Protocatechuatealdehyde in the cytosol. 4-(2-Aminoethyl)-1,2-benzenediol:oxygen oxidoreductase(deaminating)(flavin-containing) (EC 1.4.3.4, 1.4.3.9), encoded by contig_33_3252_4367 or contig_35_77409_76333.
- H2O + NAD + Protocatechuatealdehyde <=> 2 H+ + NADH + Homoprotocatechuate in the cytosol. 3,4-Dihydroxyphenylacetaldehyde:NAD+ oxidoreductase (EC 1.2.1.3, 1.1.1.70), encoded by contig_16_146275_145247.
- H2O + O2 + 3-Methylhistamine => H2O2 + NH3 + Methylimidazoleacetaldehyde in the cytosol. N-Methylhistamine:oxygen oxidoreductase (deaminating) (copper-containing) (EC 1.4.3.4, 1.4.3.9), encoded by contig_33_3252_4367 or contig_35_77409_76333.
- NAD + 5beta-Cholestane-3alpha,7alpha,26-triol <=> H+ + NADH + 3alpha,7alpha-Dihydroxy-5beta-cholestan-26-al in the cytosol. rxn03282 (EC 1.1.1.1), encoded by contig_16_146275_145247.
- H2O + NAD + 3alpha,7alpha-Dihydroxy-5beta-cholestan-26-al <=> 2 H+ + NADH + 3alpha,7alpha-Dihydroxy-5beta-cholestanate in the cytosol. 3alpha,7alpha-Dihydroxy-5beta-cholestan-26-al:NAD+ oxidoreductase (EC 1.2.1.3, 1.1.1.70), encoded by contig_16_146275_145247.
- H2O + O2 + 3-Methoxytyramine => H2O2 + NH3 + 3-Methoxy-4-hydroxyphenylacetaldehyde in the cytosol. 3-Methoxytyramine:oxygen oxidoreductase (deaminating) (copper-containing) (EC 1.4.3.4, 1.4.3.9), encoded by contig_33_3252_4367 or contig_35_77409_76333.
- H2O + O2 + L-Normetanephrine => H2O2 + NH3 + 3-Methoxy-4-hydroxyphenylglycolaldehyde in the cytosol. L-Normetanephrine:oxygen oxidoreductase (deaminating) (copper-containing) (EC 1.4.3.4, 1.4.3.9), encoded by contig_33_3252_4367 or contig_35_77409_76333.
- H2O + NAD + 3-Methoxy-4-hydroxyphenylglycolaldehyde <=> 2 H+ + NADH + Vanillylmandelic acid in the cytosol. 3-Methoxy-4-hydroxyphenylglycolaldehyde:NAD+ oxidoreductase (EC 1.2.1.3, 1.1.1.70), encoded by contig_16_146275_145247.
- H2O + O2 + L-Metanephrine => H2O2 + Methanamine + 3-Methoxy-4-hydroxyphenylglycolaldehyde in the cytosol. L-Metanephrine:oxygen oxidoreductase (deaminating) (flavin-containing) (EC 1.4.3.4, 1.4.3.9), encoded by contig_33_3252_4367 or contig_35_77409_76333.
- O2 + 3-Hydroxykynurenamine => H2O2 + NH3 + Quinoline-4,8-diol in the cytosol. 3-Hydroxykynurenamine:oxygen oxidoreductase(deaminating)(flavin-containing) (EC 1.4.3.4, 1.4.3.9), encoded by contig_33_3252_4367 or contig_35_77409_76333.
- O2 + 5-Hydroxykynurenamine => H2O2 + NH3 + Quinoline-4,6-diol in the cytosol. 5-Hydroxykynurenamine:oxygen oxidoreductase(deaminating)(flavin-containing) (EC 1.4.3.4, 1.4.3.9), encoded by contig_33_3252_4367 or contig_35_77409_76333.
- H2O + NAD + 2-Chloroethanal <=> 2 H+ + NADH + Chloroacetic acid in the cytosol. Chloroacetaldehyde:NAD+ oxidoreductase (EC 1.2.1.3, 1.1.1.70), encoded by contig_16_146275_145247.
- NAD + Isoamyl alcohol <=> H+ + NADH + 3-Methylbutanal in the cytosol. 3-Methylbutanol:NAD(P) oxidoreductase (EC 1.1.1.1), encoded by contig_16_146275_145247.
- H2O + NAD + Perillaldehyde <=> 2 H+ + NADH + Perillic acid in the cytosol. Aldehyde:NAD+ oxidoreductase (EC 1.2.1.3, 1.1.1.70), encoded by contig_16_146275_145247.
- NAD + 1-Naphthalenemethanol <=> H+ + NADH + 1-Naphthaldehyde in the cytosol. 1-hydroxymethylnaphthalene:NAD+ oxidoreductase (EC 1.1.1.1), encoded by contig_16_146275_145247.
- NAD + (2-Naphthyl)methanol <=> H+ + NADH + 2-Naphthaldehyde in the cytosol. (2-naphthyl)methanol:NAD+ oxidoreductase (EC 1.1.1.1), encoded by contig_16_146275_145247.
- H+ + NADH + Chloral hydrate => H2O + NAD + Trichloroethanol in the cytosol. Trichloroethanol:NAD+ oxidoreductase (EC 1.1.1.1), encoded by contig_16_146275_145247.
- H2O + NAD + octanal <=> 2 H+ + NADH + octanoate in the cytosol. 1-octanal dehydrogenase (NAD+) (EC 1.2.1.3, 1.1.1.70), encoded by contig_16_146275_145247.
- H2O + NAD + 1-Octanal <=> 2 H+ + NADH + octanoate in the cytosol. fatty aldehyde dehydrogenase (EC 1.2.1.3, 1.1.1.70), encoded by contig_16_146275_145247.
- H+ + NADH + Aldophosphamide <=> NAD + Alcophosphamide in the cytosol. alcophosphamide:NAD+ oxidoreductase (EC 1.1.1.1), encoded by contig_16_146275_145247.
- NAD + 2-Phenyl-1,3-propanediol monocarbamate <=> H+ + NADH + 3-Carbamoyl-2-phenylpropionaldehyde in the cytosol. 2-phenyl-1,3-propanediol monocarbamate:NAD+ oxidoreductase (EC 1.1.1.1), encoded by contig_16_146275_145247.
- NAD + 4-Hydroxy-5-phenyltetrahydro-1,3-oxazin-2-one <=> H+ + NADH + 5-Phenyl-1,3-oxazinane-2,4-dione in the cytosol. 4-hydroxy-5-phenyltetrahydro-1,3-oxazin-2-one:NAD+ oxidoreductase (EC 1.1.1.1), encoded by contig_16_146275_145247.
- H2O + O2 + Didemethylcitalopram => H2O2 + NH3 + Citalopram aldehyde in the cytosol. didemethylcitalopram:oxygen oxidoreductase(deaminating)(flavin-containing) (EC 1.4.3.4, 1.4.3.9), encoded by contig_33_3252_4367 or contig_35_77409_76333.
- H2O + O2 + Citalopram => H2O2 + Citalopram aldehyde + (CH3)2NH in the cytosol. Citalopram:oxygen oxidoreductase(deaminating)(flavin-containing) (EC 1.4.3.4, 1.4.3.9), encoded by contig_33_3252_4367 or contig_35_77409_76333.
- H2O + O2 + Demethylcitalopram => H2O2 + Methanamine + Citalopram aldehyde in the cytosol. Demethylcitalopram:oxygen oxidoreductase(deaminating)(flavin-containing) (EC 1.4.3.4, 1.4.3.9), encoded by contig_33_3252_4367 or contig_35_77409_76333.
- NAD + trans-3-Chloro-2-propene-1-ol <=> H+ + NADH + 3-Chloroallyl aldehyde in the cytosol. trans-3-Chloro-2-propene-1-ol:NAD+ oxidoreductase (EC 1.1.1.1), encoded by contig_16_146275_145247.
- NAD + cis-3-Chloro-2-propene-1-ol <=> H+ + NADH + cis-3-Chloroallyl aldehyde in the cytosol. cis-3-Chloro-2-propene-1-ol:NAD+ oxidoreductase (EC 1.1.1.1), encoded by contig_16_146275_145247.
- H2O + NAD + 3-Butyn-1-al <=> 2 H+ + NADH + 3-Butynoate in the cytosol. 3-Butyn-1-al:NAD+ oxidoreductase (EC 1.2.1.3, 1.1.1.70), encoded by contig_16_146275_145247.

Genes: contig_16_146275_145247, contig_16_248654_247806, contig_16_252858_252055, contig_33_3252_4367, contig_35_77409_76333, contig_36_100739_99648